Alanine, aspartate and glutamate metabolism in Blautia sp. KLE 1732
Subsystem of . (ModelSEED/MicrobiomeNotebooks), a genome-scale metabolic model of Blautia sp. KLE 1732. It holds 13 reactions and 24 genes.
The model file names no subsystems; reactions are grouped by the subsystem or pathway that their identifiers have in BiGG, VMH, KEGG or MetaCyc, so a group may be only a fragment of its pathway.

1. L-Aspartic acid:oxygen oxidoreductase (deaminating), EC 1.4.3.16, 1.4.3.2
   H2O + O2 + L-Aspartate → NH3 + H2O2 + Oxaloacetate  (cytosol)
   Genes: BOCJFA_06075 or BOCJFA_10975

2. L-Aspartate:2-oxoglutarate aminotransferase, EC 2.6.1.1
   2-Oxoglutarate + L-Aspartate ⇌ L-Glutamate + Oxaloacetate  (cytosol)
   Genes: BOCJFA_07495 or BOCJFA_16105 or BOCJFA_16105

3. L-Alanine:2-oxoglutarate aminotransferase, EC 2.6.1.2
   2-Oxoglutarate + L-Alanine ⇌ Pyruvate + L-Glutamate  (cytosol)
   Genes: BOCJFA_12265

4. L-glutamine:D-fructose-6-phosphate isomerase (deaminating), EC 2.6.1.16
   L-Glutamine + D-fructose-6-phosphate ⇌ L-Glutamate + D-Glucosamine phosphate  (cytosol)
   Genes: BOCJFA_04595 or BOCJFA_05915 or BOCJFA_07580

5. L-Glutamate:ammonia ligase (ADP-forming), EC 6.3.1.2
   ATP + NH3 + L-Glutamate → ADP + Phosphate + L-Glutamine + H+  (cytosol)
   Genes: BOCJFA_06100 or BOCJFA_13805 or BOCJFA_06100 or BOCJFA_13805 or BOCJFA_06130

6. L-Glutamine amidohydrolase, EC 3.5.1.2, 3.5.1.38, 6.3.5.4
   H2O + L-Glutamine → NH3 + L-Glutamate  (cytosol)
   Genes: BOCJFA_04150 and BOCJFA_05155 and BOCJFA_04145

7. L-Glutamate:NADP+ oxidoreductase (deaminating), EC 1.4.1.3, 1.4.1.4
   H2O + NADP + L-Glutamate ⇌ NADPH + NH3 + 2-Oxoglutarate + H+  (cytosol)
   Genes: BOCJFA_12270 or BOCJFA_06125 or BOCJFA_04605 or BOCJFA_06120 or BOCJFA_15570

8. L-Glutamate:NADP+ oxidoreductase (transaminating), EC 1.4.1.13
   NADP + 2 L-Glutamate ⇌ NADPH + 2-Oxoglutarate + L-Glutamine + H+  (cytosol)
   Genes: (BOCJFA_04605 or BOCJFA_06120 or BOCJFA_15570) and BOCJFA_06125

9. L-Aspartate:ammonia ligase (AMP-forming), EC 6.3.1.1, 6.3.5.4
   ATP + NH3 + L-Aspartate → PPi + AMP + 2 H+ + L-Asparagine  (cytosol)
   Genes: BOCJFA_15505

10. Carbon-dioxide:ammonia ligase (ADP-forming,carbamate-phosphorylating), EC 6.3.4.16, 6.3.4.16-
   H2O + 2 ATP + CO2 + NH3 → 2 ADP + Phosphate + 3 H+ + Carbamoylphosphate  (cytosol)
   Genes: BOCJFA_06115

11. L-Citrulline:L-aspartate ligase (AMP-forming), EC 6.3.4.5
   ATP + L-Aspartate + Citrulline → PPi + AMP + 2 H+ + L-Argininosuccinate  (cytosol)
   Genes: BOCJFA_14720

12. 2-(Nomega-L-arginino)succinate arginine-lyase (fumarate-forming), EC 4.3.2.1
   L-Argininosuccinate ⇌ L-Arginine + Fumarate  (cytosol)
   Genes: BOCJFA_05995

13. L-Aspartate ammonia-lyase, EC 3.5.1.38, 4.3.1.1
   L-Aspartate ⇌ NH3 + Fumarate  (cytosol)
   Genes: BOCJFA_16430

Genes: BOCJFA_06075, BOCJFA_10975, BOCJFA_12265, BOCJFA_05995, BOCJFA_15505, BOCJFA_04595, BOCJFA_05915, BOCJFA_07580, BOCJFA_06100, BOCJFA_13805, BOCJFA_06130, BOCJFA_06115, BOCJFA_04150, BOCJFA_05155, BOCJFA_04145, BOCJFA_12270, BOCJFA_06125, BOCJFA_04605, BOCJFA_06120, BOCJFA_15570, BOCJFA_07495, BOCJFA_16105, BOCJFA_14720, BOCJFA_16430